# Cysteine and methionine metabolism - Synechococcus sp. CC9902
KEGG pathway sye00270
Organism: Synechococcus sp. CC9902 (Prokaryotes > Bacteria > Cyanobacteriota > Synechococcus)
Genes are placed on KEGG's reference pathway by orthology. The organism may not use every step.
Class: Metabolism > Amino acid metabolism

[Cysteine biosynthesis, serine => cysteine (module M00021, complete in this genome)]
1) L-Serine <=> O-Acetyl-L-serine. L-Serine + Acetyl-CoA <=> O-Acetyl-L-serine + CoA (R00586, EC 2.3.1.30). Catalysed by serine O-acetyltransferase: Syncc9902_0129.
2) O-Acetyl-L-serine + Hydrogen sulfide => L-Cysteine. O-Acetyl-L-serine + Hydrogen sulfide <=> L-Cysteine + Acetate (R00897, EC 2.5.1.47). Catalysed by cysteine synthase: Syncc9902_0325, Syncc9902_0664.

[Methionine salvage pathway (module M00034, partly present)]
1) L-Methionine => S-Adenosyl-L-methionine. Orthophosphate + Diphosphate + S-Adenosyl-L-methionine <=> ATP + L-Methionine + H2O (R00177, EC 2.5.1.6). Catalysed by S-adenosylmethionine synthetase: Syncc9902_1869.
2) S-Adenosyl-L-methionine => S-Adenosylmethioninamine. S-Adenosyl-L-methionine + H+ <=> S-Adenosylmethioninamine + CO2 (R00178, EC 4.1.1.50). Catalysed by S-adenosylmethionine decarboxylase: Syncc9902_1936.
3) S-Adenosylmethioninamine => 5'-Methylthioadenosine. S-Adenosylmethioninamine + Putrescine <=> 5'-Methylthioadenosine + Spermidine (R01920, EC 2.5.1.16). Catalysed by spermidine synthase: Syncc9902_2229.
4) 5'-Methylthioadenosine => 5-Methylthio-D-ribose. 5'-Methylthioadenosine + H2O <=> Adenine + 5-Methylthio-D-ribose (R01401, EC 3.2.2.9). Catalysed by adenosylhomocysteine nucleosidase: Syncc9902_0194.
5) 5-Methylthio-D-ribose => S-Methyl-5-thio-D-ribose 1-phosphate. Reaction R04143. No gene is listed for this step.
- Alternative to steps 4-5: 5'-Methylthioadenosine => S-Methyl-5-thio-D-ribose 1-phosphate. 5'-Methylthioadenosine + Orthophosphate <=> Adenine + S-Methyl-5-thio-D-ribose 1-phosphate (R01402, EC 2.4.2.28). Catalysed by 5'-methylthioadenosine phosphorylase: Syncc9902_1096; purine-nucleoside/S-methyl-5'-thioadenosine phosphorylase / adenosine deaminase: Syncc9902_1639.
6) S-Methyl-5-thio-D-ribose 1-phosphate <=> S-Methyl-5-thio-D-ribulose 1-phosphate (R04420, EC 5.3.1.23). Catalysed by methylthioribose-1-phosphate isomerase: Syncc9902_1844.
7) S-Methyl-5-thio-D-ribulose 1-phosphate => 2,3-Diketo-5-methylthiopentyl-1-phosphate. S-Methyl-5-thio-D-ribulose 1-phosphate <=> 2,3-Diketo-5-methylthiopentyl-1-phosphate + H2O (R07392, EC 4.2.1.109). Catalysed by methylthioribulose-1-phosphate dehydratase: Syncc9902_1845.
8) 2,3-Diketo-5-methylthiopentyl-1-phosphate => 2-Hydroxy-3-keto-5-methylthiopentenyl-1-phosphate. Reaction R07393. No gene is listed for this step.
9) 2-Hydroxy-3-keto-5-methylthiopentenyl-1-phosphate => 1,2-Dihydroxy-5-(methylthio)pent-1-en-3-one. Reaction R07394. No gene is listed for this step.
- Alternative to steps 8-9: 2,3-Diketo-5-methylthiopentyl-1-phosphate => 1,2-Dihydroxy-5-(methylthio)pent-1-en-3-one. 2,3-Diketo-5-methylthiopentyl-1-phosphate + H2O <=> 1,2-Dihydroxy-5-(methylthio)pent-1-en-3-one + Orthophosphate (R07395, EC 3.1.3.77). Catalysed by enolase-phosphatase E1: Syncc9902_1846.
10) 1,2-Dihydroxy-5-(methylthio)pent-1-en-3-one => 4-Methylthio-2-oxobutanoic acid. 1,2-Dihydroxy-5-(methylthio)pent-1-en-3-one + Oxygen <=> 4-Methylthio-2-oxobutanoic acid + Formate (R07364, EC 1.13.11.54). Catalysed by 1,2-dihydroxy-3-keto-5-methylthiopentene dioxygenase: Syncc9902_0651.
11) 4-Methylthio-2-oxobutanoic acid => L-Methionine. Reaction R07396 or R12507. No gene is listed for this step.

[Methionine biosynthesis, aspartate => homoserine => methionine (module M00017, partly present)]
1) L-Aspartate => 4-Phospho-L-aspartate. ATP + L-Aspartate <=> ADP + 4-Phospho-L-aspartate (R00480, EC 2.7.2.4). Catalysed by aspartate kinase: Syncc9902_0068.
2) 4-Phospho-L-aspartate => L-Aspartate 4-semialdehyde. L-Aspartate 4-semialdehyde + Orthophosphate + NADP+ <=> 4-Phospho-L-aspartate + NADPH + H+ (R02291, EC 1.2.1.11). Catalysed by aspartate-semialdehyde dehydrogenase: Syncc9902_0064.
3) L-Aspartate 4-semialdehyde <=> L-Homoserine. L-Homoserine + NAD+ <=> L-Aspartate 4-semialdehyde + NADH + H+ (R01773, EC 1.1.1.3). Catalysed by homoserine dehydrogenase: Syncc9902_0704. Alternatively: L-Homoserine + NADP+ <=> L-Aspartate 4-semialdehyde + NADPH + H+ (R01775, EC 1.1.1.3). Catalysed by homoserine dehydrogenase: Syncc9902_0704.
4) L-Homoserine <=> O-Succinyl-L-homoserine. Succinyl-CoA + L-Homoserine <=> CoA + O-Succinyl-L-homoserine (R01777, EC 2.3.1.46). Catalysed by homoserine O-succinyltransferase/O-acetyltransferase: Syncc9902_0855.
5) O-Succinyl-L-homoserine => L-Cystathionine. O-Succinyl-L-homoserine + L-Cysteine <=> L-Cystathionine + Succinate (R03260, EC 2.5.1.48). Catalysed by cystathionine gamma-synthase: Syncc9902_0665.
6) From the product of step 3: L-Homoserine => O-Phospho-L-homoserine. ATP + L-Homoserine <=> ADP + O-Phospho-L-homoserine (R01771, EC 2.7.1.39). Catalysed by homoserine kinase: Syncc9902_0932.
7) O-Phospho-L-homoserine => L-Cystathionine. Reaction R13363. No gene is listed for this step.
8) L-Cystathionine => L-Homocysteine. Reaction R01286. No gene is listed for this step.
9) L-Homocysteine => L-Methionine. 5-Methyltetrahydrofolate + L-Homocysteine <=> Tetrahydrofolate + L-Methionine (R00946, EC 2.1.1.13). Catalysed by 5-methyltetrahydrofolate--homocysteine methyltransferase: Syncc9902_1123.

[Further reactions]
- S-Adenosyl-L-homocysteine => S-Ribosyl-L-homocysteine. S-Adenosyl-L-homocysteine + H2O <=> S-Ribosyl-L-homocysteine + Adenine (R00194, EC 3.2.2.9). Catalysed by adenosylhomocysteine nucleosidase: Syncc9902_0194.
- L-Cystathionine <=> L-Cysteine. L-Cystathionine + H2O <=> L-Cysteine + Ammonia + 2-Oxobutanoate (R01001, EC 4.4.1.1). Catalysed by cystathionine gamma-lyase: Syncc9902_0666.
- S-Adenosyl-L-homocysteine => L-Homocysteine. S-Adenosyl-L-homocysteine + H2O <=> Adenosine + L-Homocysteine (R00192, EC 3.13.2.1). Catalysed by adenosylhomocysteinase: Syncc9902_0146.
- Methanethiol => L-Methionine. O-Acetyl-L-homoserine + Methanethiol <=> L-Methionine + Acetate (R00651, EC 2.5.1.49). Catalysed by O-acetylhomoserine (thiol)-lyase: Syncc9902_0856.
- 1,2-Dihydroxy-5-(methylthio)pent-1-en-3-one => 3-(Methylthio)propanoate. 1,2-Dihydroxy-5-(methylthio)pent-1-en-3-one + Oxygen <=> 3-(Methylthio)propanoate + Formate + CO (R07363, EC 1.13.11.53). Catalysed by 1,2-dihydroxy-3-keto-5-methylthiopentene dioxygenase: Syncc9902_0651.
- L-Homoserine => O-Acetyl-L-homoserine. Acetyl-CoA + L-Homoserine <=> CoA + O-Acetyl-L-homoserine (R01776, EC 2.3.1.31). Catalysed by homoserine O-succinyltransferase/O-acetyltransferase: Syncc9902_0855.
- O-Acetyl-L-homoserine => L-Homocysteine. O-Acetyl-L-homoserine + Hydrogen sulfide <=> L-Homocysteine + Acetate (R01287, EC 2.5.1.49). Catalysed by O-acetylhomoserine (thiol)-lyase: Syncc9902_0856.
- O-Acetyl-L-homoserine => L-Homocysteine. O-Acetyl-L-homoserine + Thiosulfate + Thioredoxin + H+ <=> L-Homocysteine + Sulfite + Thioredoxin disulfide + Acetate (R02026). Catalysed by cystathionine gamma-synthase: Syncc9902_0665; O-acetylhomoserine (thiol)-lyase: Syncc9902_0856.
- O-Acetyl-L-homoserine => L-Cystathionine. O-Acetyl-L-homoserine + L-Cysteine <=> L-Cystathionine + Acetate (R03217, EC 2.5.1.48). Catalysed by cystathionine gamma-synthase: Syncc9902_0665.
- O-Succinyl-L-homoserine => 2-Oxobutanoate. O-Succinyl-L-homoserine + H2O <=> 2-Oxobutanoate + Succinate + Ammonia (R00999, EC 2.5.1.48). Catalysed by cystathionine gamma-synthase: Syncc9902_0665.
- 2-Oxobutanoate <=> (S)-2-Aminobutanoate. (S)-2-Aminobutanoate + 2-Oxoglutarate <=> 2-Oxobutanoate + L-Glutamate (R10991, EC 2.6.1.42). Catalysed by branched-chain amino acid aminotransferase: Syncc9902_1122.
- gamma-L-Glutamyl-L-2-aminobutyrate => Ophthalmate. ATP + gamma-L-Glutamyl-L-2-aminobutyrate + Glycine <=> ADP + Orthophosphate + Ophthalmate (R10994, EC 6.3.2.3). Catalysed by glutathione synthase: Syncc9902_2121.
- O-Succinyl-L-homoserine => L-Homocysteine. O-Succinyl-L-homoserine + Hydrogen sulfide <=> L-Homocysteine + Succinate (R01288, EC 2.5.1.48). Catalysed by cystathionine gamma-synthase: Syncc9902_0665.
- L-Cysteine <=> Pyruvate. L-Cysteine + H2O <=> Hydrogen sulfide + Pyruvate + Ammonia (R00782, EC 4.4.1.1). Catalysed by cystathionine gamma-lyase: Syncc9902_0666.
- 3-Sulfino-L-alanine => 3-Sulfinylpyruvate. 3-Sulfino-L-alanine + 2-Oxoglutarate <=> 3-Sulfinylpyruvate + L-Glutamate (R02619, EC 2.6.1.1). Catalysed by aspartate aminotransferase: Syncc9902_1182.
- L-Cysteine <=> Mercaptopyruvate. L-Cysteine + 2-Oxoglutarate <=> Mercaptopyruvate + Glutamate (R00896, EC 2.6.1.1). Catalysed by aspartate aminotransferase: Syncc9902_1182.
- L-Cysteate <=> 3-Sulfopyruvate. L-Cysteate + 2-Oxoglutarate <=> 3-Sulfopyruvate + L-Glutamate (R02433, EC 2.6.1.1). Catalysed by aspartate aminotransferase: Syncc9902_1182.
- L-Cystine => Thiocysteine. L-Cystine + H2O <=> Pyruvate + Ammonia + Thiocysteine (R02408, EC 4.4.1.1). Catalysed by cystathionine gamma-lyase: Syncc9902_0666.
- 3-Phosphonooxypyruvate <=> 3-Phospho-D-glycerate. 3-Phospho-D-glycerate + NAD+ <=> 3-Phosphonooxypyruvate + NADH + H+ (R01513, EC 1.1.1.95). Catalysed by D-3-phosphoglycerate dehydrogenase / 2-oxoglutarate reductase: Syncc9902_0527.
- O-Phospho-L-serine => L-Cysteine. O-Phospho-L-serine + Hydrogen sulfide <=> L-Cysteine + Orthophosphate (R07274, EC 2.5.1.47). Catalysed by cysteine synthase: Syncc9902_0325, Syncc9902_0664.

[Modules complete in this genome]
- Cysteine biosynthesis, serine => cysteine (M00021)
